. (ModelSEED/MicrobiomeNotebooks): Valine, leucine and isoleucine biosynthesis
Organism: Ruminococcus flavefaciens
13 reactions and 12 genes.
The model file names no subsystems; reactions are grouped by the subsystem or pathway that their identifiers have in BiGG, VMH, KEGG or MetaCyc, so a group may be only a fragment of its pathway.

1. (R)-2,3-Dihydroxy-3-methylpentanoate:NADP+ oxidoreductase (isomerizing) (rxn03435_c0), EC 1.1.1.86
   NADP + 2,3-Dihydroxy-3-methylvalerate <-> NADPH + H+ + (R)-3-Hydroxy-3-methyl-2-oxopentanoate  (cytosol)
   Genes: KAAOMA_01925 or KAAOMA_01925 or KAAOMA_01925

2. (S)-2-Aceto-2-hydroxybutanoate:NADP+ oxidoreductase (isomerizing) (rxn03436_c0), EC 1.1.1.86, 5.4.99.3
   2-Aceto-2-hydroxybutanoate <-> (R)-3-Hydroxy-3-methyl-2-oxopentanoate  (cytosol)
   Genes: KAAOMA_01925 or KAAOMA_01925 or KAAOMA_01925

3. 3-Isopropylmalate hydro-lyase (rxn02811_c0), EC 4.2.1.33
   3-Isopropylmalate <-> H2O + 2-Isopropylmaleate  (cytosol)
   Genes: (KAAOMA_01885 or KAAOMA_05910) and (KAAOMA_01890 or KAAOMA_05905)

4. 2-Isopropylmalate hydro-lyase (rxn02789_c0), EC 4.2.1.33
   2-Isopropylmalate <-> H2O + 2-Isopropylmaleate  (cytosol)
   Genes: KAAOMA_01885 or KAAOMA_05910 or KAAOMA_01890 or KAAOMA_05905

5. 3-Isopropylmalate:NAD+ oxidoreductase (rxn03062_c0), EC 1.1.1.85
   NAD + 3-Isopropylmalate <-> NADH + H+ + 2-isopropyl-3-oxosuccinate  (cytosol)
   Genes: KAAOMA_01905 or KAAOMA_05890

6. 2-Oxo-4-methyl-3-carboxypentanoate decarboxylation (rxn01208_c0)
   H+ + 2-isopropyl-3-oxosuccinate -> CO2 + 4MOP  (cytosol)

7. (R)-2,3-Dihydroxy-3-methylpentanoate hydro-lyase (rxn03437_c0), EC 4.2.1.9
   2,3-Dihydroxy-3-methylvalerate -> H2O + 3MOP  (cytosol)
   Genes: KAAOMA_01910 or KAAOMA_05885

8. (2R,3S)-3-methylmalate:NAD+ oxidoreductase (rxn00735_c0), EC 1.1.1.85
   NADH + CO2 + 2-Oxobutyrate <-> NAD + D-erythro-3-Methylmalate  (cytosol)
   Genes: KAAOMA_01905 or KAAOMA_05890

9. (R)-2,3-Dihydroxy-3-methylbutanoate:NADP+ oxidoreductase (isomerizing) (rxn03068_c0), EC 1.1.1.86
   NADP + 2,3-Dihydroxy-isovalerate <-> NADPH + H+ + 2-Oxo-3-hydroxyisovalerate  (cytosol)
   Genes: KAAOMA_01925 or KAAOMA_01925 or KAAOMA_01925

10. pyruvate:2-oxobutanoate acetaldehydetransferase (decarboxylating) (rxn08043_c0), EC 2.2.1.6
   Pyruvate + H+ + 2-Oxobutyrate -> CO2 + 2-Aceto-2-hydroxybutanoate  (cytosol)
   Genes: KAAOMA_01935 and KAAOMA_01930

11. pyruvate:pyruvate acetaldehydetransferase (decarboxylating) (rxn15021_c0), EC 2.2.1.6, 4.1.3.18
   2 Pyruvate + H+ -> CO2 + (2S)-2-hydroxy-2-methyl-3-oxobutanoate  (cytosol)
   Genes: KAAOMA_01935 and KAAOMA_01930

12. (R)-2,3-Dihydroxy-3-methylbutanoate hydro-lyase (rxn15467_c0), EC 4.2.1.9
   (2R)-2,3-dihydroxy-3-methylbutanoate -> H2O + 3-Methyl-2-oxobutanoate  (cytosol)
   Genes: KAAOMA_01910 or KAAOMA_05885

13. acetyl-CoA:3-methyl-2-oxobutanoate C-acetyltransferase (thioester-hydrolysing, carboxymethyl-forming) (rxn00902_c0), EC 2.3.3.13, 4.1.3.12
   H2O + Acetyl-CoA + 3-Methyl-2-oxobutanoate -> CoA + H+ + 2-Isopropylmalate  (cytosol)
   Genes: KAAOMA_01950

Genes: KAAOMA_01950, KAAOMA_01925, KAAOMA_01885, KAAOMA_05910, KAAOMA_01890, KAAOMA_05905, KAAOMA_01905, KAAOMA_05890, KAAOMA_01910, KAAOMA_05885, KAAOMA_01935, KAAOMA_01930